Pathway: Biosynthesis of amino acids - Amphibacillus xylanus
KEGG pathway axl01230
Organism: Amphibacillus xylanus (Prokaryotes > Bacteria > Bacilli > Amphibacillus)
Derived from the reference map by orthology, which does not show that the pathway is active here.
Class: Pathway map

[Valine/isoleucine biosynthesis, pyruvate => valine / 2-oxobutanoate => isoleucine (module M00019, complete in this genome)]
Step 1: Pyruvate => (S)-2-Acetolactate. (S)-2-Acetolactate + CO2 <=> 2 Pyruvate (R00226, EC 2.2.1.6). Catalysed by acetolactate synthase I/II/III large subunit: ilvB (AXY_16450); acetolactate synthase I/III small subunit: ilvN (AXY_16460).
Step 2: (S)-2-Acetolactate <=> 3-Hydroxy-3-methyl-2-oxobutanoic acid (R05071, EC 1.1.1.86). Catalysed by ketol-acid reductoisomerase: ilvC (AXY_16470).
Step 3: 3-Hydroxy-3-methyl-2-oxobutanoic acid => (R)-2,3-Dihydroxy-3-methylbutanoate. (R)-2,3-Dihydroxy-3-methylbutanoate + NADP+ <=> 3-Hydroxy-3-methyl-2-oxobutanoic acid + NADPH + H+ (R04440, EC 1.1.1.86). Catalysed by ketol-acid reductoisomerase: ilvC.
  Alternative to steps 2-3: (S)-2-Acetolactate => (R)-2,3-Dihydroxy-3-methylbutanoate. (R)-2,3-Dihydroxy-3-methylbutanoate + NADP+ <=> (S)-2-Acetolactate + NADPH + H+ (R04439, EC 1.1.1.86). Catalysed by ketol-acid reductoisomerase: ilvC.
Step 4: (R)-2,3-Dihydroxy-3-methylbutanoate => 3-Methyl-2-oxobutanoic acid. (R)-2,3-Dihydroxy-3-methylbutanoate <=> 3-Methyl-2-oxobutanoic acid + H2O (R04441, EC 4.2.1.9). Catalysed by dihydroxy-acid dehydratase: ilvD (AXY_17500), ilvD (AXY_23140).
Step 5: 3-Methyl-2-oxobutanoic acid <=> L-Valine. L-Valine + 2-Oxoglutarate <=> 3-Methyl-2-oxobutanoic acid + L-Glutamate (R01214, EC 2.6.1.42). Catalysed by branched-chain amino acid aminotransferase: ilvE (AXY_13380).
Step 6: New starting compound: 2-Oxobutanoate => (S)-2-Aceto-2-hydroxybutanoate. Pyruvate + 2-Oxobutanoate <=> (S)-2-Aceto-2-hydroxybutanoate + CO2 (R08648, EC 2.2.1.6). Catalysed by acetolactate synthase I/II/III large subunit: ilvB; acetolactate synthase I/III small subunit: ilvN.
Step 7: (S)-2-Aceto-2-hydroxybutanoate <=> (R)-3-Hydroxy-3-methyl-2-oxopentanoate (R05069, EC 1.1.1.86). Catalysed by ketol-acid reductoisomerase: ilvC.
Step 8: (R)-3-Hydroxy-3-methyl-2-oxopentanoate => (R)-2,3-Dihydroxy-3-methylpentanoate. (R)-2,3-Dihydroxy-3-methylpentanoate + NADP+ <=> (R)-3-Hydroxy-3-methyl-2-oxopentanoate + NADPH + H+ (R05068, EC 1.1.1.86). Catalysed by ketol-acid reductoisomerase: ilvC.
Step 9: (R)-2,3-Dihydroxy-3-methylpentanoate => (S)-3-Methyl-2-oxopentanoic acid. (R)-2,3-Dihydroxy-3-methylpentanoate <=> (S)-3-Methyl-2-oxopentanoic acid + H2O (R05070, EC 4.2.1.9). Catalysed by dihydroxy-acid dehydratase: ilvD.
Step 10: (S)-3-Methyl-2-oxopentanoic acid <=> L-Isoleucine. L-Isoleucine + 2-Oxoglutarate <=> (S)-3-Methyl-2-oxopentanoic acid + L-Glutamate (R02199, EC 2.6.1.42). Catalysed by branched-chain amino acid aminotransferase: ilvE.

[Methionine biosynthesis, aspartate => homoserine => methionine (module M00017, complete in this genome)]
Step 1: L-Aspartate => 4-Phospho-L-aspartate. ATP + L-Aspartate <=> ADP + 4-Phospho-L-aspartate (R00480, EC 2.7.2.4). Catalysed by aspartate kinase: AXY_11850, dapG (AXY_14460).
Step 2: 4-Phospho-L-aspartate => L-Aspartate 4-semialdehyde. L-Aspartate 4-semialdehyde + Orthophosphate + NADP+ <=> 4-Phospho-L-aspartate + NADPH + H+ (R02291, EC 1.2.1.11). Catalysed by aspartate-semialdehyde dehydrogenase: asd (AXY_14470).
Step 3: L-Aspartate 4-semialdehyde => L-Homoserine. L-Homoserine + NAD+ <=> L-Aspartate 4-semialdehyde + NADH + H+ (R01773, EC 1.1.1.3). Catalysed by homoserine dehydrogenase: hom (AXY_08400). Alternatively: L-Homoserine + NADP+ <=> L-Aspartate 4-semialdehyde + NADPH + H+ (R01775, EC 1.1.1.3). Catalysed by homoserine dehydrogenase: hom.
Step 4: L-Homoserine => O-Succinyl-L-homoserine. Succinyl-CoA + L-Homoserine <=> CoA + O-Succinyl-L-homoserine (R01777, EC 2.3.1.46). Catalysed by homoserine O-succinyltransferase/O-acetyltransferase: metA (AXY_16750).
Step 5: O-Succinyl-L-homoserine => L-Cystathionine. O-Succinyl-L-homoserine + L-Cysteine <=> L-Cystathionine + Succinate (R03260, EC 2.5.1.48). Catalysed by cystathionine gamma-synthase: AXY_19840.
Step 6: From the product of step 3: L-Homoserine => O-Phospho-L-homoserine. ATP + L-Homoserine <=> ADP + O-Phospho-L-homoserine (R01771, EC 2.7.1.39). Catalysed by homoserine kinase: thrB (AXY_08420).
Step 7: O-Phospho-L-homoserine => L-Cystathionine. Reaction R13363. No gene is listed for this step.
Step 8: L-Cystathionine => L-Homocysteine. L-Cystathionine + H2O <=> L-Homocysteine + Ammonia + Pyruvate (R01286, EC 4.4.1.13). Catalysed by cysteine-S-conjugate beta-lyase: patB (AXY_08520).
Step 9: L-Homocysteine => L-Methionine. 5-Methyltetrahydropteroyltri-L-glutamate + L-Homocysteine <=> Tetrahydropteroyltri-L-glutamate + L-Methionine (R04405, EC 2.1.1.14). Catalysed by 5-methyltetrahydropteroyltriglutamate--homocysteine methyltransferase: metE (AXY_08310).

[Lysine biosynthesis, DAP dehydrogenase pathway, aspartate => lysine (module M00526, complete in this genome)]
Step 1: L-Aspartate => 4-Phospho-L-aspartate. Reaction R00480 (AXY_11850, dapG), as in step 1 of module M00017.
Step 2: 4-Phospho-L-aspartate => L-Aspartate 4-semialdehyde. Reaction R02291 (asd), as in step 2 of module M00017.
Step 3: L-Aspartate 4-semialdehyde => (2S,4S)-4-Hydroxy-2,3,4,5-tetrahydrodipicolinate. L-Aspartate 4-semialdehyde + Pyruvate <=> (2S,4S)-4-Hydroxy-2,3,4,5-tetrahydrodipicolinate + H2O (R10147, EC 4.3.3.7). Catalysed by 4-hydroxy-tetrahydrodipicolinate synthase: dapA (AXY_14450).
Step 4: (2S,4S)-4-Hydroxy-2,3,4,5-tetrahydrodipicolinate => 2,3,4,5-Tetrahydrodipicolinate. 2,3,4,5-Tetrahydrodipicolinate + NAD+ + H2O <=> (2S,4S)-4-Hydroxy-2,3,4,5-tetrahydrodipicolinate + NADH + H+ (R04198, EC 1.17.1.8). Catalysed by 4-hydroxy-tetrahydrodipicolinate reductase: dapB (AXY_12560). Alternatively: 2,3,4,5-Tetrahydrodipicolinate + NADP+ + H2O <=> (2S,4S)-4-Hydroxy-2,3,4,5-tetrahydrodipicolinate + NADPH + H+ (R04199, EC 1.17.1.8). Catalysed by 4-hydroxy-tetrahydrodipicolinate reductase: dapB.
Step 5: 2,3,4,5-Tetrahydrodipicolinate => L-2-Amino-6-oxoheptanedioate. L-2-Amino-6-oxoheptanedioate <=> 2,3,4,5-Tetrahydrodipicolinate + H2O (R04336). Non-enzymatic.
Step 6: L-2-Amino-6-oxoheptanedioate => meso-2,6-Diaminoheptanedioate. meso-2,6-Diaminoheptanedioate + NADP+ + H2O <=> L-2-Amino-6-oxoheptanedioate + Ammonia + NADPH + H+ (R02755, EC 1.4.1.16). Catalysed by diaminopimelate dehydrogenase: ddh (AXY_06490).
Step 7: meso-2,6-Diaminoheptanedioate => L-Lysine. meso-2,6-Diaminoheptanedioate <=> L-Lysine + CO2 (R00451, EC 4.1.1.20). Catalysed by diaminopimelate decarboxylase: lysA (AXY_12070).

[Shikimate pathway, phosphoenolpyruvate + erythrose-4P => chorismate (module M00022, complete in this genome)]
Step 1: Phosphoenolpyruvate + D-Erythrose 4-phosphate => 2-Dehydro-3-deoxy-D-arabino-heptonate 7-phosphate. Phosphoenolpyruvate + D-Erythrose 4-phosphate + H2O <=> 2-Dehydro-3-deoxy-D-arabino-heptonate 7-phosphate + Orthophosphate (R01826, EC 2.5.1.54). Catalysed by 3-deoxy-7-phosphoheptulonate synthase / chorismate mutase: aroA (AXY_09030).
Step 2: 2-Dehydro-3-deoxy-D-arabino-heptonate 7-phosphate => 3-Dehydroquinate. 2-Dehydro-3-deoxy-D-arabino-heptonate 7-phosphate <=> 3-Dehydroquinate + Orthophosphate (R03083, EC 4.2.3.4). Catalysed by 3-dehydroquinate synthase: aroB (AXY_12440).
Step 3: 3-Dehydroquinate => 3-Dehydroshikimate. 3-Dehydroquinate <=> 3-Dehydroshikimate + H2O (R03084, EC 4.2.1.10). Catalysed by 3-dehydroquinate dehydratase I: aroD (AXY_18170).
Step 4: 3-Dehydroshikimate => Shikimate. Shikimate + NADP+ <=> 3-Dehydroshikimate + NADPH + H+ (R02413, EC 1.1.1.25). Catalysed by shikimate dehydrogenase: aroD (AXY_10820).
Step 5: Shikimate => Shikimate 3-phosphate. ATP + Shikimate <=> ADP + Shikimate 3-phosphate (R02412, EC 2.7.1.71). Catalysed by shikimate kinase: aroK (AXY_11520).
Step 6: Shikimate 3-phosphate => 5-O-(1-Carboxyvinyl)-3-phosphoshikimate. Phosphoenolpyruvate + Shikimate 3-phosphate <=> Orthophosphate + 5-O-(1-Carboxyvinyl)-3-phosphoshikimate (R03460, EC 2.5.1.19). Catalysed by 3-phosphoshikimate 1-carboxyvinyltransferase: aroE (AXY_12480).
Step 7: 5-O-(1-Carboxyvinyl)-3-phosphoshikimate => Chorismate. 5-O-(1-Carboxyvinyl)-3-phosphoshikimate <=> Chorismate + Orthophosphate (R01714, EC 4.2.3.5). Catalysed by chorismate synthase: aroF (AXY_12430).

[Glycolysis, core module involving three-carbon compounds (module M00002, complete in this genome)]
Step 1: Glycerone phosphate <=> D-Glyceraldehyde 3-phosphate. D-Glyceraldehyde 3-phosphate <=> Glycerone phosphate (R01015, EC 5.3.1.1). Catalysed by triosephosphate isomerase (TIM): tpiA (AXY_18360).
Step 2: D-Glyceraldehyde 3-phosphate <=> 3-Phospho-D-glyceroyl phosphate. D-Glyceraldehyde 3-phosphate + Orthophosphate + NAD+ <=> 3-Phospho-D-glyceroyl phosphate + NADH + H+ (R01061, EC 1.2.1.12). Catalysed by glyceraldehyde 3-phosphate dehydrogenase (phosphorylating): gapA (AXY_18380).
Step 3: 3-Phospho-D-glyceroyl phosphate <=> 3-Phospho-D-glycerate. ATP + 3-Phospho-D-glycerate <=> ADP + 3-Phospho-D-glyceroyl phosphate (R01512, EC 2.7.2.3). Catalysed by phosphoglycerate kinase: pgk (AXY_18370).
Step 4: 3-Phospho-D-glycerate <=> 2-Phospho-D-glycerate. 2-Phospho-D-glycerate <=> 3-Phospho-D-glycerate (R01518, EC 5.4.2.11, 5.4.2.12). Catalysed by 2,3-bisphosphoglycerate-dependent phosphoglycerate mutase: AXY_12910, AXY_23010; 2,3-bisphosphoglycerate-independent phosphoglycerate mutase: gpmI (AXY_18350).
Step 5: 2-Phospho-D-glycerate <=> Phosphoenolpyruvate. 2-Phospho-D-glycerate <=> Phosphoenolpyruvate + H2O (R00658, EC 4.2.1.11). Catalysed by enolase 1/2/3: eno (AXY_18340).
Step 6: Phosphoenolpyruvate => Pyruvate. ATP + Pyruvate <=> ADP + Phosphoenolpyruvate (R00200, EC 2.7.1.40). Catalysed by pyruvate kinase: pykA (AXY_09310).

[Ornithine biosynthesis, glutamate => ornithine (module M00028, complete in this genome)]
Step 1: L-Glutamate => N-Acetyl-L-glutamate. Acetyl-CoA + L-Glutamate <=> CoA + N-Acetyl-L-glutamate (R00259, EC 2.3.1.1). Catalysed by glutamate N-acetyltransferase / amino-acid N-acetyltransferase: argJ (AXY_21600).
Step 2: N-Acetyl-L-glutamate => N-Acetyl-L-glutamate 5-phosphate. ATP + N-Acetyl-L-glutamate <=> ADP + N-Acetyl-L-glutamate 5-phosphate (R02649, EC 2.7.2.8). Catalysed by acetylglutamate kinase: argB (AXY_21590).
Step 3: N-Acetyl-L-glutamate 5-phosphate => N-Acetyl-L-glutamate 5-semialdehyde. N-Acetyl-L-glutamate 5-semialdehyde + Orthophosphate + NADP+ <=> N-Acetyl-L-glutamate 5-phosphate + NADPH + H+ (R03443, EC 1.2.1.38). Catalysed by N-acetyl-gamma-glutamyl-phosphate reductase: argC (AXY_21610).
Step 4: N-Acetyl-L-glutamate 5-semialdehyde => N-Acetylornithine. N-Acetylornithine + 2-Oxoglutarate <=> N-Acetyl-L-glutamate 5-semialdehyde + L-Glutamate (R02283, EC 2.6.1.11). Catalysed by acetylornithine/N-succinyldiaminopimelate aminotransferase: argD (AXY_21580).
Step 5: N-Acetylornithine => L-Ornithine. N-Acetylornithine + L-Glutamate <=> L-Ornithine + N-Acetyl-L-glutamate (R02282, EC 2.3.1.35). Catalysed by glutamate N-acetyltransferase / amino-acid N-acetyltransferase: argJ.

[Serine biosynthesis, glycerate-3P => serine (module M00020, complete in this genome)]
Step 1: 3-Phospho-D-glycerate <=> 3-Phosphonooxypyruvate. 3-Phospho-D-glycerate + NAD+ <=> 3-Phosphonooxypyruvate + NADH + H+ (R01513, EC 1.1.1.95). Catalysed by D-3-phosphoglycerate dehydrogenase / 2-oxoglutarate reductase: serA (AXY_23920).
Step 2: 3-Phosphonooxypyruvate <=> O-Phospho-L-serine. O-Phospho-L-serine + 2-Oxoglutarate <=> 3-Phosphonooxypyruvate + L-Glutamate (R04173, EC 2.6.1.52). Catalysed by phosphoserine aminotransferase: serC (AXY_21790).
Step 3: O-Phospho-L-serine => L-Serine. O-Phospho-L-serine + H2O <=> L-Serine + Orthophosphate (R00582, EC 3.1.3.3). Catalysed by phosphoserine phosphatase: AXY_23890.

[Citrate cycle, first carbon oxidation, oxaloacetate => 2-oxoglutarate (module M00010, complete in this genome)]
Step 1: Oxaloacetate + Acetyl-CoA => Citrate. Citrate + CoA <=> Acetyl-CoA + H2O + Oxaloacetate (R00351, EC 2.3.3.1). Catalysed by citrate synthase: citZ (AXY_09350).
Step 2: Citrate => Isocitrate. Citrate <=> cis-Aconitate + H2O (R01325, EC 4.2.1.3). Catalysed by aconitate hydratase A / 2-methylisocitrate dehydratase: citB (AXY_13600). Then: Isocitrate <=> cis-Aconitate + H2O (R01900, EC 4.2.1.3). Catalysed by aconitate hydratase A / 2-methylisocitrate dehydratase: citB. Alternatively: Citrate <=> Isocitrate (R01324, EC 4.2.1.3). Catalysed by aconitate hydratase A / 2-methylisocitrate dehydratase: citB.
Step 3: Isocitrate => 2-Oxoglutarate. Isocitrate + NADP+ <=> Oxalosuccinate + NADPH + H+ (R01899, EC 1.1.1.42). Catalysed by isocitrate dehydrogenase: citC (AXY_09360). Then: Oxalosuccinate <=> 2-Oxoglutarate + CO2 (R00268, EC 1.1.1.42). Catalysed by isocitrate dehydrogenase: citC. Alternatively: Isocitrate + NADP+ <=> 2-Oxoglutarate + CO2 + NADPH + H+ (R00267, EC 1.1.1.42). Catalysed by isocitrate dehydrogenase: citC.

[Proline biosynthesis, glutamate => proline (module M00015, complete in this genome)]
Step 1: L-Glutamate => L-Glutamyl 5-phosphate. ATP + L-Glutamate <=> ADP + L-Glutamyl 5-phosphate (R00239, EC 2.7.2.11). Catalysed by glutamate 5-kinase: proB (AXY_13370).
Step 2: L-Glutamyl 5-phosphate => L-Glutamate 5-semialdehyde. L-Glutamate 5-semialdehyde + Orthophosphate + NADP+ <=> L-Glutamyl 5-phosphate + NADPH + H+ (R03313, EC 1.2.1.41). Catalysed by glutamate-5-semialdehyde dehydrogenase: proA (AXY_13360).
Step 3: L-Glutamate 5-semialdehyde => (S)-1-Pyrroline-5-carboxylate. L-Glutamate 5-semialdehyde <=> (S)-1-Pyrroline-5-carboxylate + H2O (R03314). Non-enzymatic.
Step 4: (S)-1-Pyrroline-5-carboxylate => L-Proline. L-Proline + NADP+ <=> (S)-1-Pyrroline-5-carboxylate + NADPH + H+ (R01251, EC 1.5.1.2). Catalysed by pyrroline-5-carboxylate reductase: proC (AXY_16630).

[Cysteine biosynthesis, serine => cysteine (module M00021, complete in this genome)]
Step 1: L-Serine => O-Acetyl-L-serine. L-Serine + Acetyl-CoA <=> O-Acetyl-L-serine + CoA (R00586, EC 2.3.1.30). Catalysed by serine O-acetyltransferase: cysE (AXY_01010).
Step 2: O-Acetyl-L-serine + Hydrogen sulfide => L-Cysteine. O-Acetyl-L-serine + Hydrogen sulfide <=> L-Cysteine + Acetate (R00897, EC 2.5.1.47). Catalysed by cysteine synthase: cysK (AXY_00860).

[Histidine biosynthesis, PRPP => histidine (module M00026, partly present)]
Step 1: 5-Phospho-alpha-D-ribose 1-diphosphate => 1-(5-Phospho-D-ribosyl)-ATP. 1-(5-Phospho-D-ribosyl)-ATP + Diphosphate <=> ATP + 5-Phospho-alpha-D-ribose 1-diphosphate (R01071, EC 2.4.2.17). Catalysed by ATP phosphoribosyltransferase: hisG (AXY_13460); ATP phosphoribosyltransferase regulatory subunit: hisZ (AXY_13470).
Step 2: 1-(5-Phospho-D-ribosyl)-ATP => Phosphoribosyl-AMP. 1-(5-Phospho-D-ribosyl)-ATP + H2O <=> Phosphoribosyl-AMP + Diphosphate (R04035, EC 3.6.1.31). Catalysed by phosphoribosyl-AMP cyclohydrolase / phosphoribosyl-ATP pyrophosphohydrolase: hisIE (AXY_13410).
Step 3: Phosphoribosyl-AMP => 5-(5-Phospho-D-ribosylaminoformimino)-1-(5-phosphoribosyl)-imidazole-4-carboxamide. Phosphoribosyl-AMP + H2O <=> 5-(5-Phospho-D-ribosylaminoformimino)-1-(5-phosphoribosyl)-imidazole-4-carboxamide (R04037, EC 3.5.4.19). Catalysed by phosphoribosyl-AMP cyclohydrolase / phosphoribosyl-ATP pyrophosphohydrolase: hisIE.
Step 4: 5-(5-Phospho-D-ribosylaminoformimino)-1-(5-phosphoribosyl)-imidazole-4-carboxamide <=> N-(5'-Phospho-D-1'-ribulosylformimino)-5-amino-1-(5''-phospho-D-ribosyl)-4-imidazolecarboxamide (R04640, EC 5.3.1.16). Catalysed by phosphoribosylformimino-5-aminoimidazole carboxamide ribotide isomerase: hisA (AXY_13430).
Step 5: N-(5'-Phospho-D-1'-ribulosylformimino)-5-amino-1-(5''-phospho-D-ribosyl)-4-imidazolecarboxamide => D-erythro-1-(Imidazol-4-yl)glycerol 3-phosphate. N-(5'-Phospho-D-1'-ribulosylformimino)-5-amino-1-(5''-phospho-D-ribosyl)-4-imidazolecarboxamide + L-Glutamine <=> D-erythro-1-(Imidazol-4-yl)glycerol 3-phosphate + 1-(5'-Phosphoribosyl)-5-amino-4-imidazolecarboxamide + L-Glutamate (R04558, EC 4.3.2.10). Catalysed by imidazole glycerol-phosphate synthase subunit HisF: hisF (AXY_13420).
Step 6: D-erythro-1-(Imidazol-4-yl)glycerol 3-phosphate => 3-(Imidazol-4-yl)-2-oxopropyl phosphate. D-erythro-1-(Imidazol-4-yl)glycerol 3-phosphate <=> 3-(Imidazol-4-yl)-2-oxopropyl phosphate + H2O (R03457, EC 4.2.1.19). Catalysed by imidazoleglycerol-phosphate dehydratase: hisB (AXY_13440).
Step 7: 3-(Imidazol-4-yl)-2-oxopropyl phosphate => L-Histidinol phosphate. L-Histidinol phosphate + 2-Oxoglutarate <=> 3-(Imidazol-4-yl)-2-oxopropyl phosphate + L-Glutamate (R03243, EC 2.6.1.9). Catalysed by histidinol-phosphate aminotransferase: hisC (AXY_12460).
Step 8: L-Histidinol phosphate => L-Histidinol. L-Histidinol phosphate + H2O <=> L-Histidinol + Orthophosphate (R03013, EC 3.1.3.15). Catalysed by histidinol-phosphatase (PHP family): AXY_03750, hisJ (AXY_13480).
Step 9: L-Histidinol => L-Histidinal. L-Histidinol + NAD+ <=> L-Histidinal + NADH + H+ (R03012, EC 1.1.1.23). Catalysed by histidinol dehydrogenase: hisD (AXY_13450).
Step 10: L-Histidinal => L-Histidine. L-Histidinal + H2O + NAD+ <=> L-Histidine + NADH + H+ (R01163, EC 1.1.1.23). Catalysed by histidinol dehydrogenase: hisD.

[Tryptophan biosynthesis, chorismate => tryptophan (module M00023, partly present)]
Step 1: Chorismate => Anthranilate. Chorismate + Ammonia <=> Anthranilate + Pyruvate + H2O (R00985, EC 4.1.3.27). Catalysed by anthranilate synthase component I: trpE (AXY_21110). Alternatively: Chorismate + L-Glutamine <=> Anthranilate + Pyruvate + L-Glutamate (R00986, EC 4.1.3.27). Catalysed by anthranilate synthase component I: trpE.
Step 2: Anthranilate => N-(5-Phospho-D-ribosyl)anthranilate. N-(5-Phospho-D-ribosyl)anthranilate + Diphosphate <=> Anthranilate + 5-Phospho-alpha-D-ribose 1-diphosphate (R01073, EC 2.4.2.18). Catalysed by anthranilate phosphoribosyltransferase: trpD (AXY_21100).
Step 3: N-(5-Phospho-D-ribosyl)anthranilate <=> 1-(2-Carboxyphenylamino)-1-deoxy-D-ribulose 5-phosphate (R03509, EC 5.3.1.24). Catalysed by phosphoribosylanthranilate isomerase: trpF (AXY_21080).
Step 4: 1-(2-Carboxyphenylamino)-1-deoxy-D-ribulose 5-phosphate => Indoleglycerol phosphate. 1-(2-Carboxyphenylamino)-1-deoxy-D-ribulose 5-phosphate <=> Indoleglycerol phosphate + CO2 + H2O (R03508, EC 4.1.1.48). Catalysed by indole-3-glycerol phosphate synthase: trpC (AXY_21090).
Step 5: Indoleglycerol phosphate => L-Tryptophan. L-Serine + Indoleglycerol phosphate <=> L-Tryptophan + D-Glyceraldehyde 3-phosphate + H2O (R02722, EC 4.2.1.20). Catalysed by tryptophan synthase alpha chain: trpA (AXY_21060); tryptophan synthase beta chain: trpB (AXY_21070).

[Pentose phosphate pathway, non-oxidative phase, fructose-6P => ribose-5P (module M00007, partly present)]
Step 1: D-Fructose 6-phosphate + D-Glyceraldehyde 3-phosphate <=> D-Erythrose 4-phosphate + D-Xylulose 5-phosphate (R01067, EC 2.2.1.1). Catalysed by transketolase: tkt (AXY_13640).
Step 2: D-Erythrose 4-phosphate + D-Fructose 6-phosphate <=> Sedoheptulose 7-phosphate + D-Glyceraldehyde 3-phosphate. Reaction R08575. No gene is listed for this step.
Step 3: Sedoheptulose 7-phosphate + D-Glyceraldehyde 3-phosphate <=> D-Ribose 5-phosphate + D-Xylulose 5-phosphate (R01641, EC 2.2.1.1). Catalysed by transketolase: tkt.
Step 4: D-Xylulose 5-phosphate <=> D-Ribulose 5-phosphate. D-Ribulose 5-phosphate <=> D-Xylulose 5-phosphate (R01529, EC 5.1.3.1). Catalysed by ribulose-phosphate 3-epimerase: rpe (AXY_15410).
Step 5: D-Ribulose 5-phosphate <=> D-Ribose 5-phosphate. D-Ribose 5-phosphate <=> D-Ribulose 5-phosphate (R01056, EC 5.3.1.6). Catalysed by ribose 5-phosphate isomerase B: rpiB (AXY_20520).

[Phenylalanine biosynthesis, chorismate => phenylpyruvate => phenylalanine (module M00024, partly present)]
Step 1: Chorismate <=> Prephenate (R01715, EC 5.4.99.5). Catalysed by chorismate mutase: aroH (AXY_12450); chorismate mutase: pheB (AXY_10280); 3-deoxy-7-phosphoheptulonate synthase / chorismate mutase: aroA.
Step 2: Prephenate => Phenylpyruvate. Prephenate <=> Phenylpyruvate + H2O + CO2 (R01373, EC 4.2.1.51). Catalysed by prephenate dehydratase: pheA (AXY_10290).
Step 3: Phenylpyruvate => L-Phenylalanine. L-Phenylalanine + 2-Oxoglutarate <=> Phenylpyruvate + L-Glutamate (R00694, EC 2.6.1.1, 2.6.1.9). Catalysed by aspartate aminotransferase: AXY_12650; histidinol-phosphate aminotransferase: hisC.

[Tyrosine biosynthesis, chorismate => HPP => tyrosine (module M00025, partly present)]
Step 1: Chorismate => Prephenate. Reaction R01715 (aroH, pheB, aroA), as in step 1 of module M00024.
Step 2: Prephenate => 3-(4-Hydroxyphenyl)pyruvate. Prephenate + NAD+ <=> 3-(4-Hydroxyphenyl)pyruvate + CO2 + NADH + H+ (R01728, EC 1.3.1.12). Catalysed by prephenate dehydrogenase: tyrA (AXY_12470).
Step 3: 3-(4-Hydroxyphenyl)pyruvate => L-Tyrosine. L-Tyrosine + 2-Oxoglutarate <=> 3-(4-Hydroxyphenyl)pyruvate + L-Glutamate (R00734, EC 2.6.1.1, 2.6.1.9). Catalysed by aspartate aminotransferase: AXY_12650; histidinol-phosphate aminotransferase: hisC.

[Isoleucine biosynthesis, pyruvate => 2-oxobutanoate (module M00535, partly present)]
Step 1: Pyruvate => (R)-2-Methylmalate. Reaction R07399. No gene is listed for this step.
Step 2: (R)-2-Methylmalate => 2-Methylmaleate. (R)-2-Methylmalate <=> 2-Methylmaleate + H2O (R03896, EC 4.2.1.35). Catalysed by 3-isopropylmalate/(R)-2-methylmalate dehydratase large subunit: leuC (AXY_16500); 3-isopropylmalate/(R)-2-methylmalate dehydratase small subunit: leuD (AXY_16510).
Step 3: 2-Methylmaleate => D-erythro-3-Methylmalate. 2-Methylmaleate + H2O <=> D-erythro-3-Methylmalate (R03898, EC 4.2.1.35). Catalysed by 3-isopropylmalate/(R)-2-methylmalate dehydratase large subunit: leuC; 3-isopropylmalate/(R)-2-methylmalate dehydratase small subunit: leuD.
Step 4: D-erythro-3-Methylmalate => 2-Oxobutanoate. 2-Oxobutanoate + CO2 + NADH + H+ <=> D-erythro-3-Methylmalate + NAD+ (R00994, EC 1.1.1.85). Catalysed by 3-isopropylmalate dehydrogenase: leuB (AXY_16490).

[Cysteine biosynthesis, methionine => cysteine (module M00609, partly present)]
Step 1: L-Methionine => S-Adenosyl-L-methionine. Orthophosphate + Diphosphate + S-Adenosyl-L-methionine <=> ATP + L-Methionine + H2O (R00177, EC 2.5.1.6). Catalysed by S-adenosylmethionine synthetase: metK (AXY_08620).
Step 2: S-Adenosyl-L-methionine => S-Adenosyl-L-homocysteine. Reaction R10404. No gene is listed for this step.
Step 3: S-Adenosyl-L-homocysteine => S-Ribosyl-L-homocysteine. S-Adenosyl-L-homocysteine + H2O <=> S-Ribosyl-L-homocysteine + Adenine (R00194, EC 3.2.2.9). Catalysed by adenosylhomocysteine nucleosidase: mtnN (AXY_10770).
Step 4: S-Ribosyl-L-homocysteine => L-Homocysteine. S-Ribosyl-L-homocysteine <=> (S)-4,5-Dihydroxypentane-2,3-dione + L-Homocysteine (R01291, EC 4.4.1.21). Catalysed by S-ribosylhomocysteine lyase: luxS (AXY_18620).
Step 5: L-Homocysteine => L-Cystathionine. Reaction R10305. No gene is listed for this step.
Step 6: L-Cystathionine => L-Cysteine. Reaction R01001. No gene is listed for this step.

[Formaldehyde assimilation, ribulose monophosphate pathway (module M00345, partly present)]
Step 1: D-Ribulose 5-phosphate + Formaldehyde <=> D-arabino-Hex-3-ulose 6-phosphate. Reaction R05338. No gene is listed for this step.
Step 2: D-arabino-Hex-3-ulose 6-phosphate <=> D-Fructose 6-phosphate. Reaction R05339. No gene is listed for this step.
Step 3: D-Fructose 6-phosphate <=> D-Fructose 1,6-bisphosphate. ATP + D-Fructose 6-phosphate <=> ADP + D-Fructose 1,6-bisphosphate (R00756, EC 2.7.1.11). Catalysed by 6-phosphofructokinase 1: pfkA (AXY_09300), pfkA (AXY_19490).
Step 4: D-Fructose 1,6-bisphosphate <=> D-Glyceraldehyde 3-phosphate. D-Fructose 1,6-bisphosphate <=> Glycerone phosphate + D-Glyceraldehyde 3-phosphate (R01068, EC 4.1.2.13). Catalysed by fructose-bisphosphate aldolase, class II: fbaA (AXY_20650).

[Further reactions]
  N-Succinyl-2-L-amino-6-oxoheptanedioate => N-Succinyl-LL-2,6-diaminoheptanedioate. N-Succinyl-LL-2,6-diaminoheptanedioate + 2-Oxoglutarate <=> N-Succinyl-2-L-amino-6-oxoheptanedioate + L-Glutamate (R04475, EC 2.6.1.17). Catalysed by acetylornithine/N-succinyldiaminopimelate aminotransferase: argD.
  L-Threonine => 2-Oxobutanoate. L-Threonine <=> 2-Oxobutanoate + Ammonia (R00996, EC 4.3.1.19). Catalysed by threonine dehydratase: ilvA (AXY_13340).
  Carbamoyl phosphate + L-Ornithine => L-Citrulline. Carbamoyl phosphate + L-Ornithine <=> Orthophosphate + L-Citrulline (R01398, EC 2.1.3.3). Catalysed by ornithine carbamoyltransferase: argF (AXY_03140).
  O-Phospho-L-homoserine => L-Threonine. O-Phospho-L-homoserine + H2O <=> L-Threonine + Orthophosphate (R01466, EC 4.2.3.1). Catalysed by threonine synthase: thrC (AXY_08410).
  L-Arogenate => L-Phenylalanine. L-Arogenate <=> L-Phenylalanine + H2O + CO2 (R00691, EC 4.2.1.51). Catalysed by prephenate dehydratase: pheA.
  D-Ribose 5-phosphate => 5-Phospho-alpha-D-ribose 1-diphosphate. ATP + D-Ribose 5-phosphate <=> AMP + 5-Phospho-alpha-D-ribose 1-diphosphate (R01049, EC 2.7.6.1). Catalysed by ribose-phosphate pyrophosphokinase: prs (AXY_00540), prs (AXY_19360).
  3-Methyl-2-oxobutanoic acid => alpha-Isopropylmalate. alpha-Isopropylmalate + CoA <=> Acetyl-CoA + 3-Methyl-2-oxobutanoic acid + H2O (R01213, EC 2.3.3.13). Catalysed by 2-isopropylmalate synthase: leuA (AXY_16480).
  alpha-Isopropylmalate => (2R,3S)-3-Isopropylmalate. (2R,3S)-3-Isopropylmalate <=> alpha-Isopropylmalate (R10170, EC 4.2.1.33). Catalysed by 3-isopropylmalate/(R)-2-methylmalate dehydratase large subunit: leuC; 3-isopropylmalate/(R)-2-methylmalate dehydratase small subunit: leuD.
  (2R,3S)-3-Isopropylmalate => 4-Methyl-2-oxopentanoate. (2R,3S)-3-Isopropylmalate + NAD+ <=> 4-Methyl-2-oxopentanoate + CO2 + NADH + H+ (R10052, EC 1.1.1.85). Catalysed by 3-isopropylmalate dehydrogenase: leuB.
  L-Aspartate <=> Oxaloacetate. L-Aspartate + 2-Oxoglutarate <=> Oxaloacetate + L-Glutamate (R00355, EC 2.6.1.1). Catalysed by aspartate aminotransferase: AXY_12650.
  L-Aspartate => L-Asparagine. ATP + L-Aspartate + L-Glutamine + H2O <=> AMP + Diphosphate + L-Asparagine + L-Glutamate (R00578, EC 6.3.5.4). Catalysed by asparagine synthase (glutamine-hydrolysing): AXY_08560.
  L-Glutamate => L-Glutamine. ATP + L-Glutamate + Ammonia <=> ADP + Orthophosphate + L-Glutamine (R00253, EC 6.3.1.2). Catalysed by glutamine synthetase: AXY_04420.
  Glycine <=> L-Serine. 5,10-Methylenetetrahydrofolate + Glycine + H2O <=> Tetrahydrofolate + L-Serine (R00945, EC 2.1.2.1). Catalysed by glycine hydroxymethyltransferase: glyA (AXY_20510).
  L-Serine => Pyruvate. L-Serine <=> Pyruvate + Ammonia (R00220, EC 4.3.1.17, 4.3.1.19). Catalysed by L-serine dehydratase: AXY_02940; threonine dehydratase: ilvA.
  (S)-1-Pyrroline-5-carboxylate => L-Proline. L-Proline + NAD+ <=> (S)-1-Pyrroline-5-carboxylate + NADH + H+ (R01248, EC 1.5.1.2). Catalysed by pyrroline-5-carboxylate reductase: proC.
  O-Phospho-L-serine => L-Cysteine. O-Phospho-L-serine + Hydrogen sulfide <=> L-Cysteine + Orthophosphate (R07274, EC 2.5.1.47). Catalysed by cysteine synthase: cysK.
  L-Histidinol => L-Histidine. L-Histidinol + 2 NAD+ + H2O <=> L-Histidine + 2 NADH + 2 H+ (R01158, EC 1.1.1.23). Catalysed by histidinol dehydrogenase: hisD.
  L-Leucine <=> 4-Methyl-2-oxopentanoate. L-Leucine + 2-Oxoglutarate <=> 4-Methyl-2-oxopentanoate + L-Glutamate (R01090, EC 2.6.1.42). Catalysed by branched-chain amino acid aminotransferase: ilvE.

[Modules complete in this genome]
  Lysine biosynthesis, DAP dehydrogenase pathway, aspartate => lysine (M00526)
  Valine/isoleucine biosynthesis, pyruvate => valine / 2-oxobutanoate => isoleucine (M00019)
  Serine biosynthesis, glycerate-3P => serine (M00020)
  Cysteine biosynthesis, serine => cysteine (M00021)
  Shikimate pathway, phosphoenolpyruvate + erythrose-4P => chorismate (M00022)
  Ornithine biosynthesis, glutamate => ornithine (M00028)
  Citrate cycle, first carbon oxidation, oxaloacetate => 2-oxoglutarate (M00010)
  Glycolysis, core module involving three-carbon compounds (M00002)
  PRPP biosynthesis, ribose-5P => PRPP (M00005)
  Proline biosynthesis, glutamate => proline (M00015)
  Methionine biosynthesis, aspartate => homoserine => methionine (M00017)
  Threonine biosynthesis, aspartate => homoserine => threonine (M00018)
  Isoleucine biosynthesis, threonine => 2-oxobutanoate => isoleucine (M00570)
  Leucine biosynthesis, 2-oxoisovalerate => 2-oxoisocaproate (M00432)
